# Arabinogalactan biosynthesis - Mycobacterium - Sphingobium indicum B90A
KEGG pathway sinb00572
Organism: Sphingobium indicum B90A (Prokaryotes > Bacteria > Alphaproteobacteria > Sphingobium)
The steps and any description are KEGG's general ones. This genome's genes are matched to them by orthology.
Class: Metabolism > Glycan biosynthesis and metabolism

[Reactions]
Glycolipid 4 => Glycolipid 5. UDP-alpha-D-galactofuranose + Glycolipid 4 <=> UDP + Glycolipid 5 (R12080, EC 2.4.1.288). Catalysed by galactofuranosylgalactofuranosylrhamnosyl-N-acetylglucosaminyl-diphospho-decaprenol beta-1,5/1,6-galactofuranosyltransferase: SIDU_12400.
